Entner-Doudoroff pathway III (semi-phosphorylative) in an organism or community that the file does not name
Subsystem of GCA_000024265.1 (dienerlab/2026_strain_course), a genome-scale metabolic model of an organism or community that the file does not name. It holds 20 reactions and 7 genes.

- NADP + D-Glucose <=> H+ + NADPH + D-Glucono-1,4-lactone in the cytosol. D-Glucose:NADP+ 1-oxidoreductase (EC 1.1.1.119, 1.1.1.360), encoded by CP001726_1_202. KEGG R00301; MetaNetX MNXR106462.
- NADP + beta-D-Glucose <=> H+ + NADPH + D-Glucono-1,4-lactone in the cytosol. D-Glucose:NADP+ 1-oxidoreductase (EC 1.1.1.119, 1.1.1.360), encoded by CP001726_1_202.
- NADP + ALPHA-D-GLUCOSE <=> H+ + NADPH + D-Glucono-1,4-lactone in the cytosol. D-Glucose:NADP+ 1-oxidoreductase (EC 1.1.1.119, 1.1.1.360), encoded by CP001726_1_202.
- 2-Phospho-D-glycerate <=> H2O + Phosphoenolpyruvate in the cytosol. 2-phospho-D-glycerate hydro-lyase (phosphoenolpyruvate-forming) (EC 4.2.1.11), encoded by CP001726_1_2790. KEGG R00658; MetaNetX MNXR97932.
- H+ + ADP + Phosphoenolpyruvate => Pyruvate + ATP in the cytosol. ATP:pyruvate 2-O-phosphotransferase (EC 2.7.1.40), encoded by CP001726_1_1113. KEGG R00200; MetaNetX MNXR103371.
- (2R)-2-hydroxy-4-oxopentanedioate <=> Pyruvate + Glyoxalate in the cytosol. D-4-Hydroxy-2-oxoglutarate glyoxylate-lyase (EC 4.1.1.112), encoded by CP001726_1_2538.
- H+ + Phosphoenolpyruvate + GDP => Pyruvate + GTP in the cytosol. GTP:pyruvate 2-O-phosphotransferase (EC 2.7.1.40), encoded by CP001726_1_1113. KEGG R00430; MetaNetX MNXR100460.
- H+ + Phosphoenolpyruvate + CDP => Pyruvate + CTP in the cytosol. CTP:pyruvate 2-O-phosphotransferase (EC 2.7.1.40), encoded by CP001726_1_1113. KEGG R00572; MetaNetX MNXR103373.
- H+ + UDP + Phosphoenolpyruvate => Pyruvate + UTP in the cytosol. UTP:pyruvate 2-O-phosphotransferase (EC 2.7.1.40), encoded by CP001726_1_1113. KEGG R00659; MetaNetX MNXR103372.
- H+ + Phosphoenolpyruvate + IDP => Pyruvate + ITP in the cytosol. ITP:pyruvate 2-O-phosphotransferase (EC 2.7.1.40), encoded by CP001726_1_1113. KEGG R00724; MetaNetX MNXR103374.
- H+ + Phosphoenolpyruvate + dADP => Pyruvate + dATP in the cytosol. dATP:pyruvate 2-O-phosphotransferase (EC 2.7.1.40), encoded by CP001726_1_1113. KEGG R01138; MetaNetX MNXR97145.
- H+ + Phosphoenolpyruvate + dGDP => Pyruvate + dGTP in the cytosol. dGTP:pyruvate 2-O-phosphotransferase (EC 2.7.1.40), encoded by CP001726_1_1113. KEGG R01858; MetaNetX MNXR95613.
- H+ + Phosphoenolpyruvate + NDP => Pyruvate + NTP in the cytosol. NTP:pyruvate O2-phosphotransferase (EC 2.7.1.40), encoded by CP001726_1_1113. KEGG R02320; MetaNetX MNXR107441.
- H2O + NADP + Glyceraldehyde3-phosphate => 2 H+ + NADPH + 3-Phosphoglycerate in the cytosol. D-glyceraldehyde 3-phosphate:NADP+ oxidoreductase (EC 1.2.1.9), encoded by CP001726_1_1834. KEGG R01058; MetaNetX MNXR106811.
- 2-Phospho-D-glycerate <=> 3-Phosphoglycerate in the cytosol. 2-Phospho-D-glycerate 2,3-phosphomutase (EC 5.4.2.12), encoded by CP001726_1_1773. KEGG R01518; MetaNetX MNXR102547.
- NADP + beta-D-Glucose <=> H+ + NADPH + Gluconolactone in the cytosol. beta-D-Glucose:NADP+ 1-oxoreductase (EC 1.1.1.119, 1.1.1.360), encoded by CP001726_1_202. KEGG R01521; MetaNetX MNXR107039.
- NADP + ALPHA-D-GLUCOSE <=> H+ + NADPH + Gluconolactone in the cytosol. D-glucose:NADP+ 1-oxidoreductase (EC 1.1.1.119, 1.1.1.360), encoded by CP001726_1_202.
- GLCN => H2O + 2-keto-3-deoxygluconate in the cytosol. D-gluconate hydro-lyase (2-dehydro-3-deoxy-D-gluconate-forming) (EC 4.2.1.140, 4.2.1.39), encoded by CP001726_1_1874. MetaNetX MNXR107047.
- 3-Phospho-D-erythronate <=> H2O + Phosphoenol-4-deoxy-3-tetrulosonate in the cytosol. 3-Phospho-D-erythronate hydro-lyase (EC 4.2.1.11), encoded by CP001726_1_2790. KEGG R04206; MetaNetX MNXR108733.
- NADP + D-Glucose => H+ + NADPH + Gluconolactone in the cytosol. D-glucose:NADP+ 1-oxidoreductase (EC 1.1.1.119, 1.1.1.360), encoded by CP001726_1_202. KEGG R07147; MetaNetX MNXR110846.

Genes: CP001726_1_1113, CP001726_1_202, CP001726_1_2790, CP001726_1_1834, CP001726_1_1773, CP001726_1_1874, CP001726_1_2538